De Novo Triacylglycerol Biosynthesis TG(22:0/i-18:0/i-16:0) (PW163247)

Organism: Bos taurus
Category: Metabolic
Propagated by homology from PW037576

Reactions among these elements:
1. Dihydroxyacetone phosphate + NADH => Glycerol 3-phosphate + NAD; enzyme: Glycerol-3-phosphate dehydrogenase [NAD(+)], cytoplasmic (GPD1)
2. Docosanoyl-CoA + Glycerol 3-phosphate => Coenzyme A + LysoPA(22:0/0:0); enzyme: Glycerol-3-phosphate acyltransferase (GNPAT)
3. LysoPA(22:0/0:0) + Isooctadecanoyl-CoA => Coenzyme A + PA(22:0/i-18:0); enzyme: 1-Acyl-sn-glycerol-3-phosphate acyltransferase (AGPAT1)
4. PA(22:0/i-18:0) + Water => DG(22:0/i-18:0/0:0) + Phosphate; enzyme: Phosphatidate phosphatase
5. DG(22:0/i-18:0/0:0) + Isohexadecanoyl-CoA => TG(22:0/i-18:0/i-16:0) + Coenzyme A; enzyme: Diacylglycerol O-acyltransferase

Proteins:
Glycerol-3-phosphate dehydrogenase [NAD(+)], cytoplasmic (GPD1, Q5EA88)

Metabolites:
Coenzyme A; DG(22:0/i-18:0/0:0); Dihydroxyacetone phosphate; Docosanoyl-CoA; Glycerol 3-phosphate; Hydrogen Ion; Isohexadecanoyl-CoA; Isooctadecanoyl-CoA; LysoPA(22:0/0:0); NAD; NADH; PA(22:0/i-18:0); Phosphate; TG(22:0/i-18:0/i-16:0); Water

Description:
A triglyceride (TG, triacylglycerol, TAG, or triacylglyceride) is an ester derived from glycerol and three fatty acids. Triglycerides are the main constituents of body fat in humans and other animals, as well as vegetable fat. They are also present in the blood to enable the bidirectional transference of adipose fat and blood glucose from the liver, and are a major component of human skin oils. (Wikipedia) De novo biosynthesis of triglycerides is also known as the phosphatidic acid pathway, and it is mainly associated with the liver and adipose tissue. All membrane-localized enzymes are coloured dark green in the image. First, dihydroxyacetone phosphate (or glycerone phosphate) from glycolysis is used by the cytosolic enzyme glycerol-3-phosphate dehydrogenase [NAD(+)] to synthesize sn-glycerol 3-phosphate. Second, the mitochondrial outer membrane enzyme glycerol-3-phosphate acyltransferase esterifies an acyl-group to the sn-1 position of sn-glycerol 3-phosphate to form 1-acyl-sn-glycerol 3-phosphate (lysophosphatidic acid or LPA). The next three steps are localized to the endoplasmic reticulum membrane. The enzyme 1-acyl-sn-glycerol-3-phosphate acyltransferase converts LPA into phosphatidic acid (1,2-diacyl-sn-glycerol 3-phosphate) by esterifying an acyl-group to the sn-2 position of the glycerol backbone. Next, magnesium-dependent phosphatidate phosphatase catalyzes the conversion of phosphatidic acid into diacylglycerol. Last, the enzyme diacylglycerol O-acyltransferase synthesizes triacylglycerol from diacylglycerol and a fatty acyl-CoA.